Nitrogen cycle - Chromobacterium sp. Rain0013
KEGG pathway chru01310
Organism: Chromobacterium sp. Rain0013 (Prokaryotes > Bacteria > Betaproteobacteria > Chromobacterium)
Projected from a reference pathway through KEGG orthologs, so not all of it need apply to this organism.
Only part of this genome's gene assignments is listed here.
Class: Pathway map

This map is essentially the same as map00910 Nitrogen metabolism, but an emphasis here is how chemical compounds are transformed as a biogeochemical cycle and how different microorganisms are involved in specific transformation processes represented by KEGG module M numbers. They include: nitrogen fixation of converting atmospheric nitrogen to ammonia by diazotrophs, such as Rhizobium and Klebsiella, nitrification or oxidation of ammonia to nitrite and nitrate by denitrifying bacteria, such as Nitrosospira, denitrification or reduction of nitrate ultimately to molecular nitrogen by denitrifying bacteria, such as Pseudomonas, dissimilatory nitrate reduction from nitrate to ammonia by many bacteria including Enterobacteria, and annamox or anaerobic ammonium oxidation for conversion of nitrite and ammonium ion directly to molecular nitrogen by certain Planctomycetota. In the nitrogen cycle, eukaryotes are involved only in the energy-consuming assimilatory nitrate reduction. More details of organism groups responsible for each transformation step can be viewed from Taxonomy mapping.

Reactions
Nitrate => Nitrite. Nitrite + Acceptor + H2O <=> Nitrate + Reduced acceptor (R00798, EC 1.7.99.-). Catalysed by nitrate reductase / nitrite oxidoreductase, beta subunit: narH (DXT74_19035); nitrate reductase gamma subunit: narI (DXT74_19025).
Nitrate => Nitrite. Nitrate + Hydroquinone <=> Nitrite + Quinone + H2O (R09497, EC 1.7.5.1). Catalysed by nitrate reductase / nitrite oxidoreductase, beta subunit: narH; nitrate reductase gamma subunit: narI.
